Cholesterol metabolism in an organism or community that the file does not name
Subsystem of BmicrotiRI (maureencarey/paradigm), a genome-scale metabolic model of an organism or community that the file does not name. It holds 5 reactions and 3 genes.
The model file names no subsystems; reactions are grouped by the subsystem or pathway that their identifiers have in BiGG, VMH, KEGG or MetaCyc, so a group may be only a fragment of its pathway.

- 2 H+ + Lanosterol + 3 Nicotinamide adenine dinucleotide phosphate - reduced + 3 O2 -> 4 4 dimethylcholesta 8 14 24 trienol + Formate + 4 H2O + 3 Nicotinamide adenine dinucleotide phosphate in the cytosol. Cytochrome P450 lanosterol 14 alpha demethylase  NADP, encoded by BMR1_02g03610-t32_1-p1.
- Farnesyl diphosphate + Isopentenyl diphosphate -> Geranylgeranyl diphosphate + Diphosphate in the cytosol. Farnesyltranstransferase (EC 2.5.1.29), encoded by BMR1_01G01090-t32_1-p1.
- 5alpha-cholest-8-en-3beta-ol -> 5alpha-Cholest-7-en-3beta-ol in the cytosol. 5alpha-cholest-7-en-3beta-ol delta7-delta8-isomerase (EC 5.3.3.5), encoded by BMR1_01G00405-t32_1-p1.
- Zymosterol -> 5alpha-Cholesta-7,24-dien-3beta-ol in the cytosol. Delta8,24-cholestadien-3beta-ol delta7-delta8-isomerase (EC 5.3.3.5), encoded by BMR1_01G00405-t32_1-p1.
- H+ + Nicotinamide adenine dinucleotide phosphate - reduced + O2 + Squalene -> S Squalene 2 3 epoxide + H2O + Nicotinamide adenine dinucleotide phosphate in the cytosol. Squalene monooxygenase (EC 1.14.99.7, 1.14.14.17), no gene assigned.

Genes: BMR1_02g03610-t32_1-p1, BMR1_01G01090-t32_1-p1, BMR1_01G00405-t32_1-p1